Lactobacillus paracasei strain RI-194 (Tjmoutinho/Lactobacillus): Carbon fixation in photosynthetic organisms
Organism: Lacticaseibacillus paracasei
3 reactions and 4 genes.
The model file names no subsystems; reactions are grouped by the subsystem or pathway that their identifiers have in BiGG, VMH, KEGG or MetaCyc, so a group may be only a fragment of its pathway.

reaction | equation | compartment | EC | gene rule | PMID
rxn01334_c: Sedoheptulose 1,7-bisphosphate D-glyceraldehyde-3-phosphate-lyase | Sedoheptulose 1,7-bisphosphate ⇌ Glycerone-phosphate + D-Erythrose4-phosphate | cytosol | 4.1.2.-, 4.1.2.13 | 1597__SBML_DOTkSBML_DOT__peg_._913 | -
rxn01345_c: Sedoheptulose 1,7-bisphosphate 1-phosphohydrolase | H2O + Sedoheptulose 1,7-bisphosphate → Phosphate + Sedoheptulose7-phosphate | cytosol | 3.1.3.11, 3.1.3.37 | 1597__SBML_DOTkSBML_DOT__peg_._2038 | -
rxn00548_c: D-fructose-6-phosphate D-erythrose-4-phosphate-lyase (adding phosphate; acetyl-phosphate-forming) | Phosphate + D-fructose-6-phosphate → H2O + Acetylphosphate + D-Erythrose4-phosphate | cytosol | 4.1.2.22 | 1597__SBML_DOTkSBML_DOT__peg_._2288 or 1597__SBML_DOTkSBML_DOT__peg_._3098 | -

Genes: 1597__SBML_DOTkSBML_DOT__peg_._913, 1597__SBML_DOTkSBML_DOT__peg_._2038, 1597__SBML_DOTkSBML_DOT__peg_._2288, 1597__SBML_DOTkSBML_DOT__peg_._3098